Cardiolipin Biosynthesis CL(22:6(4Z,7Z,10Z,13Z,16Z,19Z)/14:0/22:5(7Z,10Z,13Z,16Z,19Z)/22:5(4Z,7Z,10Z,13Z,16Z)) (SMP0308839)

Organism: Mus musculus
Category: Metabolite Pathway / Metabolic

Description:
Cardiolipin (CL) is an important component of the inner mitochondrial membrane where it constitutes about 20% of the total lipid composition. It is essential for the optimal function of numerous enzymes that are involved in mitochondrial energy metabolism (Wikipedia). Cardiolipin biosynthesis occurs mainly in the mitochondria, but there also exists an alternative synthesis route for CDP-diacylglycerol that takes place in the endoplasmic reticulum. This second route may supplement this pathway. All membrane-localized enzymes are coloured dark green in the image. First, dihydroxyacetone phosphate (or glycerone phosphate) from glycolysis is used by the cytosolic enzyme glycerol-3-phosphate dehydrogenase [NAD(+)] to synthesize sn-glycerol 3-phosphate. Second, the mitochondrial outer membrane enzyme glycerol-3-phosphate acyltransferase esterifies an acyl-group to the sn-1 position of sn-glycerol 3-phosphate to form 1-acyl-sn-glycerol 3-phosphate (lysophosphatidic acid or LPA). Third, the enzyme 1-acyl-sn-glycerol-3-phosphate acyltransferase converts LPA into phosphatidic acid (PA or 1,2-diacyl-sn-glycerol 3-phosphate) by esterifying an acyl-group to the sn-2 position of the glycerol backbone. PA is then transferred to the inner mitochondrial membrane to continue cardiolipin synthesis. Fourth, magnesium-dependent phosphatidate cytidylyltransferase catalyzes the conversion of PA into CDP-diacylglycerol. Fifth, CDP-diacylglycerol--glycerol-3-phosphate 3-phosphatidyltransferase synthesizes phosphatidylglycerophosphate (PGP). Sixth, phosphatidylglycerophosphatase and protein-tyrosine phosphatase dephosphorylates PGP to form phosphatidylglycerol (PG). Last, cardiolipin synthase catalyzes the synthesis of cardiolipin by transferring a phosphatidyl group from a second CDP-diacylglycerol to PG. It requires a divalent metal cation cofactor.

References:
PMID 3027100, PMID 3755721, PMID 3015943, PMID 1721057, PMID 16682971, PMID 16141072